A KEGG organism pathway
Organism: Lysobacter yananisis (Prokaryotes > Bacteria > other Gammaproteobacteria > Lysobacter) (part 2 of 2)
Derived from the reference map by orthology, which does not show that the pathway is active here.

Reaction sequence 12 (genes listed for only part of it):
3) 4-Hydroxy-3-polyprenylbenzoate => 2-Polyprenylphenol. Reaction R04985. No gene is listed for this step.
4) 2-Polyprenylphenol => 2-Polyprenyl-6-hydroxyphenol. Reaction R08768. No gene is listed for this step.
5) 2-Polyprenyl-6-hydroxyphenol => 2-Polyprenyl-6-methoxyphenol. 2-Polyprenyl-6-hydroxyphenol + S-Adenosyl-L-methionine <=> 2-Polyprenyl-6-methoxyphenol + S-Adenosyl-L-homocysteine (R08769, EC 2.1.1.222). Catalysed by 2-polyprenyl-6-hydroxyphenyl methylase / 3-demethylubiquinone-9 3-methyltransferase: ubiG (RDV84_22975).
6) 2-Polyprenyl-6-methoxyphenol => 2-Methoxy-6-all-trans-polyprenyl-1,4-benzoquinol. 2-Polyprenyl-6-methoxyphenol + Oxygen <=> 2-Methoxy-6-all-trans-polyprenyl-1,4-benzoquinol + H2O (R12658, EC 1.14.13.-). Catalysed by 2-octaprenyl-6-methoxyphenol hydroxylase: ubiH (RDV84_13460).
7) 2-Methoxy-6-all-trans-polyprenyl-1,4-benzoquinol => 5-Methoxy-2-methyl-3-(all-trans-polyprenyl)benzene-1,4-diol. S-Adenosyl-L-methionine + 2-Methoxy-6-all-trans-polyprenyl-1,4-benzoquinol <=> S-Adenosyl-L-homocysteine + 5-Methoxy-2-methyl-3-(all-trans-polyprenyl)benzene-1,4-diol (R09737, EC 2.1.1.201). Catalysed by demethylmenaquinone methyltransferase / 2-methoxy-6-polyprenyl-1,4-benzoquinol methylase: ubiE (RDV84_10550).
8) 5-Methoxy-2-methyl-3-(all-trans-polyprenyl)benzene-1,4-diol => 3-Demethylubiquinol. 5-Methoxy-2-methyl-3-(all-trans-polyprenyl)benzene-1,4-diol + Reduced acceptor + Oxygen <=> 3-Demethylubiquinol + Acceptor + H2O (R12067, EC 1.14.99.60). Catalysed by 3-demethoxyubiquinol 3-hydroxylase: RDV84_13465; 3-demethoxyubiquinol 3-hydroxylase: coq7 (RDV84_11720), RDV84_22495.
9) 3-Demethylubiquinol => Ubiquinol. S-Adenosyl-L-methionine + 3-Demethylubiquinol <=> S-Adenosyl-L-homocysteine + Ubiquinol (R12657, EC 2.1.1.64). Catalysed by 2-polyprenyl-6-hydroxyphenyl methylase / 3-demethylubiquinone-9 3-methyltransferase: ubiG.

Reaction sequence 13 (genes listed for only part of it):
1) L-Tryptophan => L-Formylkynurenine. L-Tryptophan + Oxygen <=> L-Formylkynurenine (R00678, EC 1.13.11.11). Catalysed by tryptophan 2,3-dioxygenase: RDV84_11520.
2) L-Formylkynurenine => L-Kynurenine. Reaction R01959. No gene is listed for this step.
3) L-Kynurenine => 3-Hydroxy-L-kynurenine. L-Kynurenine + Oxygen + NADPH + H+ <=> 3-Hydroxy-L-kynurenine + NADP+ + H2O (R01960, EC 1.14.13.9). Catalysed by kynurenine 3-monooxygenase: RDV84_03685, RDV84_18975.
4) 3-Hydroxy-L-kynurenine => 3-Hydroxyanthranilate. 3-Hydroxy-L-kynurenine + H2O <=> 3-Hydroxyanthranilate + L-Alanine (R02668, EC 3.7.1.3). Catalysed by kynureninase: kynU (RDV84_18980).
5) 3-Hydroxyanthranilate => 2-Amino-3-carboxymuconate semialdehyde. 3-Hydroxyanthranilate + Oxygen <=> 2-Amino-3-carboxymuconate semialdehyde (R02665, EC 1.13.11.6). Catalysed by 3-hydroxyanthranilate 3,4-dioxygenase: RDV84_18995.
6) 2-Amino-3-carboxymuconate semialdehyde => Quinolinate. Quinolinate + H2O <=> 2-Amino-3-carboxymuconate semialdehyde (R04293). Non-enzymatic.
7) Quinolinate => Nicotinate D-ribonucleotide. Nicotinate D-ribonucleotide + Diphosphate + CO2 <=> Quinolinate + 5-Phospho-alpha-D-ribose 1-diphosphate (R03348, EC 2.4.2.19). Catalysed by nicotinate-nucleotide pyrophosphorylase (carboxylating): nadC (RDV84_14770).
8) Nicotinate D-ribonucleotide => Deamino-NAD+. ATP + Nicotinate D-ribonucleotide <=> Diphosphate + Deamino-NAD+ (R03005, EC 2.7.7.18). Catalysed by nicotinate-nucleotide adenylyltransferase: nadD (RDV84_15520).
9) Deamino-NAD+ => NAD+. ATP + Deamino-NAD+ + L-Glutamine + H2O <=> AMP + Diphosphate + NAD+ + L-Glutamate (R00257, EC 6.3.5.1). Catalysed by NAD+ synthase (glutamine-hydrolysing): RDV84_12450.

Reaction sequence 14:
1) L-Glutamine => Carbamoyl phosphate. 2 ATP + L-Glutamine + HCO3- + H2O <=> 2 ADP + Orthophosphate + L-Glutamate + Carbamoyl phosphate (R00575, EC 6.3.5.5). Catalysed by carbamoyl-phosphate synthase large subunit: carB (RDV84_21010); carbamoyl-phosphate synthase small subunit: carA (RDV84_21020).
2) Carbamoyl phosphate => N-Carbamoyl-L-aspartate. Carbamoyl phosphate + L-Aspartate <=> Orthophosphate + N-Carbamoyl-L-aspartate (R01397, EC 2.1.3.2). Catalysed by aspartate carbamoyltransferase catalytic subunit: RDV84_00850.
3) N-Carbamoyl-L-aspartate => (S)-Dihydroorotate. (S)-Dihydroorotate + H2O <=> N-Carbamoyl-L-aspartate (R01993, EC 3.5.2.3). Catalysed by dihydroorotase: RDV84_22940.
4) (S)-Dihydroorotate => Orotate. (S)-Dihydroorotate + Quinone <=> Orotate + Hydroquinone (R01868, EC 1.3.5.2). Catalysed by dihydroorotate dehydrogenase: RDV84_23350.
5) Orotate + 5-Phospho-alpha-D-ribose 1-diphosphate => Orotidine 5'-phosphate. Orotidine 5'-phosphate + Diphosphate <=> Orotate + 5-Phospho-alpha-D-ribose 1-diphosphate (R01870, EC 2.4.2.10). Catalysed by orotate phosphoribosyltransferase: pyrE (RDV84_05335).
6) Orotidine 5'-phosphate => UMP. Orotidine 5'-phosphate <=> UMP + CO2 (R00965, EC 4.1.1.23). Catalysed by orotidine-5'-phosphate decarboxylase: pyrF (RDV84_12150).

Reaction sequence 15 (genes listed for only part of it):
1) Sulfur-carrier protein => Adenylyl-[sulfur-carrier protein]. Reaction R07459. No gene is listed for this step.
2) Adenylyl-[sulfur-carrier protein] => Thiocarboxy-[sulfur-carrier protein]. Reaction R07461. No gene is listed for this step.
3) New starting compound: Glycine => Iminoglycine. Glycine + Oxygen <=> Iminoglycine + Hydrogen peroxide (R07463, EC 1.4.3.19). Catalysed by glycine oxidase: RDV84_19150.
4) 1-Deoxy-D-xylulose 5-phosphate + Iminoglycine + Thiocarboxy-[sulfur-carrier protein] => 2-[(2R,5Z)-2-Carboxy-4-methylthiazol-5(2H)-ylidene]ethyl phosphate. 1-Deoxy-D-xylulose 5-phosphate + Iminoglycine + Thiocarboxy-[sulfur-carrier protein] <=> 2-[(2R,5Z)-2-Carboxy-4-methylthiazol-5(2H)-ylidene]ethyl phosphate + Sulfur-carrier protein + 2 H2O (R10247, EC 2.8.1.10). Catalysed by thiazole synthase: RDV84_01600.
5) 2-[(2R,5Z)-2-Carboxy-4-methylthiazol-5(2H)-ylidene]ethyl phosphate => 2-(2-Carboxy-4-methylthiazol-5-yl)ethyl phosphate. Reaction R09977. No gene is listed for this step.
6) New starting compound: Aminoimidazole ribotide => 4-Amino-2-methyl-5-(phosphooxymethyl)pyrimidine. Aminoimidazole ribotide + S-Adenosyl-L-methionine <=> 4-Amino-2-methyl-5-(phosphooxymethyl)pyrimidine + 5'-Deoxyadenosine + L-Methionine + Formate + CO (R03472, EC 4.1.99.17). Catalysed by phosphomethylpyrimidine synthase: thiC (RDV84_02370).
7) 4-Amino-2-methyl-5-(phosphooxymethyl)pyrimidine => 4-Amino-5-hydroxymethyl-2-methylpyrimidine diphosphate. ATP + 4-Amino-2-methyl-5-(phosphooxymethyl)pyrimidine <=> ADP + 4-Amino-5-hydroxymethyl-2-methylpyrimidine diphosphate (R04509, EC 2.7.4.7). Catalysed by hydroxymethylpyrimidine/phosphomethylpyrimidine kinase: thiD (RDV84_16630).
8) 4-Amino-5-hydroxymethyl-2-methylpyrimidine diphosphate + 2-(2-Carboxy-4-methylthiazol-5-yl)ethyl phosphate => Thiamin monophosphate. 4-Amino-5-hydroxymethyl-2-methylpyrimidine diphosphate + 2-(2-Carboxy-4-methylthiazol-5-yl)ethyl phosphate <=> Thiamin monophosphate + Diphosphate + CO2 (R10712, EC 2.5.1.3). Catalysed by thiamine-phosphate pyrophosphorylase: thiE (RDV84_02200).
9) Thiamin monophosphate => Thiamin diphosphate. ATP + Thiamin monophosphate <=> ADP + Thiamin diphosphate (R00617, EC 2.7.4.16). Catalysed by thiamine-monophosphate kinase: thiL (RDV84_12235).

Reaction sequence 16 (genes listed for only part of it):
1) D-Erythrose 4-phosphate <=> 4-Phospho-D-erythronate. Reaction R01825. No gene is listed for this step.
2) 4-Phospho-D-erythronate <=> 2-Oxo-3-hydroxy-4-phosphobutanoate. Reaction R04210. No gene is listed for this step.
3) 2-Oxo-3-hydroxy-4-phosphobutanoate <=> O-Phospho-4-hydroxy-L-threonine. O-Phospho-4-hydroxy-L-threonine + 2-Oxoglutarate <=> 2-Oxo-3-hydroxy-4-phosphobutanoate + L-Glutamate (R05085, EC 2.6.1.52). Catalysed by phosphoserine aminotransferase: serC (RDV84_17540).
4) O-Phospho-4-hydroxy-L-threonine => 2-Amino-3-oxo-4-phosphonooxybutyrate. O-Phospho-4-hydroxy-L-threonine + NAD+ <=> 2-Amino-3-oxo-4-phosphonooxybutyrate + NADH + H+ (R05681, EC 1.1.1.262). Catalysed by 4-hydroxythreonine-4-phosphate dehydrogenase: pdxA (RDV84_13425).
5) 2-Amino-3-oxo-4-phosphonooxybutyrate => 3-Amino-2-oxopropyl phosphate. 2-Amino-3-oxo-4-phosphonooxybutyrate <=> 3-Amino-2-oxopropyl phosphate + CO2 (R07406, EC 1.1.1.262). Catalysed by 4-hydroxythreonine-4-phosphate dehydrogenase: pdxA.
6) 3-Amino-2-oxopropyl phosphate => Pyridoxine phosphate. 3-Amino-2-oxopropyl phosphate + 1-Deoxy-D-xylulose 5-phosphate <=> Pyridoxine phosphate + Orthophosphate + 2 H2O (R05838, EC 2.6.99.2). Catalysed by pyridoxine 5-phosphate synthase: RDV84_06955.
7) Pyridoxine phosphate => Pyridoxal phosphate. Pyridoxine phosphate + Oxygen <=> Hydrogen peroxide + Pyridoxal phosphate (R00278, EC 1.4.3.5). Catalysed by pyridoxamine 5'-phosphate oxidase: pdxH (RDV84_00950).

Reaction sequence 17 (genes listed for only part of it):
1) L-Valine <=> 3-Methyl-2-oxobutanoic acid. L-Valine + 2-Oxoglutarate <=> 3-Methyl-2-oxobutanoic acid + L-Glutamate (R01214, EC 2.6.1.42). Catalysed by branched-chain amino acid aminotransferase: RDV84_01520, RDV84_02435.
2) 3-Methyl-2-oxobutanoic acid => 2-Dehydropantoate. 5,10-Methylenetetrahydrofolate + 3-Methyl-2-oxobutanoic acid + H2O <=> Tetrahydrofolate + 2-Dehydropantoate (R01226, EC 2.1.2.11). Catalysed by 3-methyl-2-oxobutanoate hydroxymethyltransferase: panB (RDV84_16690).
3) 2-Dehydropantoate => (R)-Pantoate. Reaction R02472. No gene is listed for this step.
4) New starting compound: L-Aspartate => beta-Alanine. L-Aspartate <=> beta-Alanine + CO2 (R00489, EC 4.1.1.11). Catalysed by aspartate 1-decarboxylase: RDV84_16700.
5) (R)-Pantoate + beta-Alanine => Pantothenate. ATP + (R)-Pantoate + beta-Alanine <=> AMP + Diphosphate + Pantothenate (R02473, EC 6.3.2.1). Catalysed by pantoate--beta-alanine ligase: panC (RDV84_16695).

Reaction sequence 18 (genes listed for only part of it):
1) Pimeloyl-[acyl-carrier protein] => 8-Amino-7-oxononanoate. Pimeloyl-[acyl-carrier protein] + L-Alanine <=> 8-Amino-7-oxononanoate + Acyl-carrier protein + CO2 (R10124, EC 2.3.1.47). Catalysed by 8-amino-7-oxononanoate synthase: bioF (RDV84_06180).
2) New starting compound: Pimeloyl-CoA => 8-Amino-7-oxononanoate. Pimeloyl-CoA + L-Alanine <=> 8-Amino-7-oxononanoate + CoA + CO2 (R03210, EC 2.3.1.47). Catalysed by 8-amino-7-oxononanoate synthase: bioF.
3) 8-Amino-7-oxononanoate => 7,8-Diaminononanoate. S-Adenosyl-L-methionine + 8-Amino-7-oxononanoate <=> S-Adenosyl-4-methylthio-2-oxobutanoate + 7,8-Diaminononanoate (R03231, EC 2.6.1.62). Catalysed by adenosylmethionine---8-amino-7-oxononanoate aminotransferase: bioA (RDV84_13260).
4) 7,8-Diaminononanoate => Dethiobiotin. ATP + 7,8-Diaminononanoate + CO2 <=> ADP + Orthophosphate + Dethiobiotin (R03182, EC 6.3.3.3). Catalysed by dethiobiotin synthetase: bioD (RDV84_02910).
5) Dethiobiotin => Biotin. Reaction R01078. No gene is listed for this step.

Reaction sequence 19 (genes listed for only part of it):
1) Tetrahydrofolate => 5,10-Methylenetetrahydrofolate. 5,10-Methylenetetrahydrofolate + Glycine + H2O <=> Tetrahydrofolate + L-Serine (R00945, EC 2.1.2.1). Catalysed by glycine hydroxymethyltransferase: glyA (RDV84_12175).
2) 5,10-Methylenetetrahydrofolate <=> 5,10-Methenyltetrahydrofolate. 5,10-Methylenetetrahydrofolate + NADP+ <=> 5,10-Methenyltetrahydrofolate + NADPH (R01220, EC 1.5.1.5). Catalysed by methylenetetrahydrofolate dehydrogenase (NADP+) / methenyltetrahydrofolate cyclohydrolase: folD (RDV84_17945).
3) 5,10-Methenyltetrahydrofolate <=> 10-Formyltetrahydrofolate. 5,10-Methenyltetrahydrofolate + H2O <=> 10-Formyltetrahydrofolate + H+ (R01655, EC 3.5.4.9). Catalysed by methylenetetrahydrofolate dehydrogenase (NADP+) / methenyltetrahydrofolate cyclohydrolase: folD.
4) 10-Formyltetrahydrofolate => Tetrahydrofolate. Reaction R00943. No gene is listed for this step.

Reaction sequence 20 (genes listed for only part of it):
1) Pantothenate => D-4'-Phosphopantothenate. ATP + Pantothenate <=> ADP + D-4'-Phosphopantothenate (R03018, EC 2.7.1.33). Catalysed by type III pantothenate kinase: RDV84_11410.
2) D-4'-Phosphopantothenate => (R)-4'-Phosphopantothenoyl-L-cysteine. Reaction R04230 or R04231. No gene is listed for this step.
3) (R)-4'-Phosphopantothenoyl-L-cysteine => Pantetheine 4'-phosphate. Reaction R03269. No gene is listed for this step.
4) Pantetheine 4'-phosphate => Dephospho-CoA. ATP + Pantetheine 4'-phosphate <=> Diphosphate + Dephospho-CoA (R03035, EC 2.7.7.3). Catalysed by pantetheine-phosphate adenylyltransferase: coaD (RDV84_15100).
5) Dephospho-CoA => CoA. ATP + Dephospho-CoA <=> ADP + CoA (R00130, EC 2.7.1.24). Catalysed by dephospho-CoA kinase: coaE (RDV84_12385).

Further reactions:
Cobyrinate => Cob(II)yrinate a,c diamide. Cobyrinate + 2 L-Glutamine + 2 ATP + 2 H2O <=> Cob(II)yrinate a,c diamide + 2 L-Glutamate + 2 ADP + 2 Orthophosphate (R05815, EC 6.3.5.11). Catalysed by cobyrinic acid a,c-diamide synthase: RDV84_12530.
1,4-Dihydroxy-2-naphthoyl-CoA => 1,4-Dihydroxy-2-naphthoate. 1,4-Dihydroxy-2-naphthoyl-CoA + H2O <=> 1,4-Dihydroxy-2-naphthoate + CoA (R07262, EC 3.1.2.28). Catalysed by 1,4-dihydroxy-2-naphthoyl-CoA hydrolase: RDV84_07575.
Hydrogenobyrinate => Hydrogenobyrinate a,c diamide. Hydrogenobyrinate + 2 L-Glutamine + 2 ATP + 2 H2O <=> Hydrogenobyrinate a,c diamide + 2 Orthophosphate + 2 L-Glutamate + 2 ADP (R05224, EC 6.3.5.9). Catalysed by cobyrinic acid a,c-diamide synthase: RDV84_12530.
Demethylmenaquinol => Menaquinol. Demethylmenaquinol + S-Adenosyl-L-methionine <=> Menaquinol + S-Adenosyl-L-homocysteine (R09736, EC 2.1.1.163). Catalysed by demethylmenaquinone methyltransferase / 2-methoxy-6-polyprenyl-1,4-benzoquinol methylase: ubiE.
Coproporphyrin III => Fe-coproporphyrin III. Fe-coproporphyrin III + 2 H+ <=> Coproporphyrin III + Fe2+ (R11329, EC 4.99.1.9). Catalysed by protoporphyrin/coproporphyrin ferrochelatase: hemH.
D-Glucose 1-phosphate => UDP-glucose. UTP + D-Glucose 1-phosphate <=> Diphosphate + UDP-glucose (R00289, EC 2.7.7.9). Catalysed by UTP--glucose-1-phosphate uridylyltransferase: galU (RDV84_17830).
UDP-glucose => UDP-glucuronate. UDP-glucose + H2O + 2 NAD+ <=> UDP-glucuronate + 2 NADH + 2 H+ (R00286, EC 1.1.1.22). Catalysed by UDPglucose 6-dehydrogenase: RDV84_18860.
Thiamin monophosphate => Thiamine. Thiamin monophosphate + H2O <=> Thiamine + Orthophosphate (R02135, EC 3.1.3.1). Catalysed by alkaline phosphatase: RDV84_11095, RDV84_24930.
8-Amino-7-(carboxyamino)nonanoate => Dethiobiotin. 8-Amino-7-(carboxyamino)nonanoate + ATP <=> Dethiobiotin + ADP + Orthophosphate (R12934, EC 6.3.3.3). Catalysed by dethiobiotin synthetase: bioD.
Chorismate => 4-Amino-4-deoxychorismate. Chorismate + L-Glutamine <=> 4-Amino-4-deoxychorismate + L-Glutamate (R01716, EC 2.6.1.85). Catalysed by para-aminobenzoate synthetase: pabB (RDV84_06450).
4-Amino-4-deoxychorismate => 4-Aminobenzoate. 4-Amino-4-deoxychorismate <=> 4-Aminobenzoate + Pyruvate (R05553, EC 4.1.3.38). Catalysed by 4-amino-4-deoxychorismate lyase: pabC (RDV84_23620).
Phylloquinone => Phylloquinol. Phylloquinone + NADH + H+ <=> Phylloquinol + NAD+ (R03816, EC 1.6.5.2). Catalysed by NAD(P)H dehydrogenase (quinone): RDV84_18715, RDV84_24600; NAD(P)H dehydrogenase (quinone): wrbA (RDV84_01220), wrbA (RDV84_13765).
Heme => Heme O. Heme + H2O + trans,trans-Farnesyl diphosphate <=> Heme O + Diphosphate (R07411, EC 2.5.1.141). Catalysed by heme o synthase: RDV84_05135.
Heme O => Heme A. Heme O + H2O + 2 Acceptor <=> Heme A + 2 Reduced acceptor (R07412, EC 1.17.99.9). Catalysed by heme a synthase: RDV84_05140.
GTP => 7,8-Dihydroneopterin 3'-triphosphate. GTP + H2O <=> 7,8-Dihydroneopterin 3'-triphosphate + Formate (R00424, EC 3.5.4.16). Catalysed by GTP cyclohydrolase IA: folE; GTP cyclohydrolase IB: folE2.
7,8-Dihydroneopterin 3'-triphosphate => 6-Pyruvoyltetrahydropterin. 7,8-Dihydroneopterin 3'-triphosphate <=> 6-Pyruvoyltetrahydropterin + Triphosphate (R04286, EC 4.2.3.12). Catalysed by 6-pyruvoyltetrahydropterin/6-carboxytetrahydropterin synthase: queD (RDV84_02900).
4-Methyl-5-(2-phosphooxyethyl)thiazole + 4-Amino-5-hydroxymethyl-2-methylpyrimidine diphosphate => Thiamin monophosphate. 4-Amino-5-hydroxymethyl-2-methylpyrimidine diphosphate + 4-Methyl-5-(2-phosphooxyethyl)thiazole <=> Diphosphate + Thiamin monophosphate (R03223, EC 2.5.1.3). Catalysed by thiamine-phosphate pyrophosphorylase: thiE.
Menaquinone => Menaquinol. Menaquinone + H+ + NADH <=> Menaquinol + NAD+ (R02964, EC 1.6.5.2). Catalysed by NAD(P)H dehydrogenase (quinone): RDV84_18715, RDV84_24600; NAD(P)H dehydrogenase (quinone): wrbA.
NAD+ => NADP+. ATP + NAD+ <=> ADP + NADP+ (R00104, EC 2.7.1.23). Catalysed by NAD+ kinase: RDV84_18920.
Dihydrofolate <=> Folate. Dihydrofolate + NAD+ <=> Folate + NADH + H+ (R02235, EC 1.5.1.3). Catalysed by dihydrofolate reductase: RDV84_13395.
Folate => Tetrahydrofolate. Tetrahydrofolate + 2 NAD+ <=> Folate + 2 NADH + 2 H+ (R00937, EC 1.5.1.3). Catalysed by dihydrofolate reductase: RDV84_13395.
Tetrahydrofolate <=> THF-L-glutamate. ATP + Tetrahydrofolate + L-Glutamate <=> ADP + Orthophosphate + THF-L-glutamate (R00942, EC 6.3.2.17). Catalysed by dihydrofolate synthase / folylpolyglutamate synthase: folC.
Folate => Tetrahydrofolate. Tetrahydrofolate + 2 NADP+ <=> Folate + 2 NADPH + 2 H+ (R00940, EC 1.5.1.3). Catalysed by dihydrofolate reductase: RDV84_13395.
Dihydrofolate <=> Folate. Dihydrofolate + NADP+ <=> Folate + NADPH + H+ (R02236, EC 1.5.1.3). Catalysed by dihydrofolate reductase: RDV84_13395.
UDP-glucuronate <=> UDP-D-galacturonate (R01385, EC 5.1.3.6). Catalysed by UDP-glucuronate 4-epimerase: RDV84_05690.
4-Amino-5-hydroxymethyl-2-methylpyrimidine => 4-Amino-2-methyl-5-(phosphooxymethyl)pyrimidine. ATP + 4-Amino-5-hydroxymethyl-2-methylpyrimidine <=> ADP + 4-Amino-2-methyl-5-(phosphooxymethyl)pyrimidine (R03471, EC 2.7.1.49). Catalysed by hydroxymethylpyrimidine/phosphomethylpyrimidine kinase: thiD.
Enzyme N6-(dihydrolipoyl)lysine <=> Enzyme N6-(lipoyl)lysine. Enzyme N6-(dihydrolipoyl)lysine + NAD+ <=> Enzyme N6-(lipoyl)lysine + NADH + H+ (R07618, EC 1.8.1.4). Catalysed by dihydrolipoyl dehydrogenase: lpdA (RDV84_03105), lpdA (RDV84_18755).
L-Methionine => S-Adenosyl-L-methionine. Orthophosphate + Diphosphate + S-Adenosyl-L-methionine <=> ATP + L-Methionine + H2O (R00177, EC 2.5.1.6). Catalysed by S-adenosylmethionine synthetase: metK (RDV84_01430).
Cob(I)alamin => Cobamide coenzyme. ATP + Cob(I)alamin <=> Triphosphate + Cobamide coenzyme (R01492, EC 2.5.1.17). Catalysed by cob(I)alamin adenosyltransferase: RDV84_13450; cob(I)alamin adenosyltransferase: cobO.
Biopterin => Tetrahydrobiopterin. Tetrahydrobiopterin + 2 NADP+ <=> Biopterin + 2 NADPH + 2 H+ (R01812, EC 1.5.1.33). Catalysed by pteridine reductase: RDV84_17420.
3-(4-Hydroxyphenyl)pyruvate => Homogentisate. 3-(4-Hydroxyphenyl)pyruvate + Oxygen <=> Homogentisate + CO2 (R02521, EC 1.13.11.27). Catalysed by 4-hydroxyphenylpyruvate dioxygenase: hppD (RDV84_11535).
Biopterin => 7,8-Dihydrobiopterin. 7,8-Dihydrobiopterin + NADP+ <=> Biopterin + NADPH + H+ (R12644, EC 1.5.1.33). Catalysed by pteridine reductase: RDV84_17420.
7,8-Dihydrobiopterin => Tetrahydrobiopterin. Tetrahydrobiopterin + NADP+ <=> 7,8-Dihydrobiopterin + NADPH + H+ (R11765, EC 1.5.1.3, 1.5.1.33). Catalysed by dihydrofolate reductase: RDV84_13395; pteridine reductase: RDV84_17420.
THF-polyglutamate <=> THF-polyglutamate. ATP + THF-polyglutamate(n) + L-Glutamate <=> ADP + Orthophosphate + THF-polyglutamate(n+1) (R04241, EC 6.3.2.17). Catalysed by dihydrofolate synthase / folylpolyglutamate synthase: folC.

Name of this pathway: Biosynthesis of cofactors - Lysobacter yananisis
KEGG pathway lya01240

Modules complete in this genome:
Riboflavin biosynthesis, plants and bacteria, GTP => riboflavin/FMN/FAD (M00125)
Tetrahydrofolate biosynthesis, GTP => THF (M00126)
Adenine ribonucleotide biosynthesis, IMP => ADP,ATP (M00049)
Pyrimidine ribonucleotide biosynthesis, UMP => UDP/UTP,CDP/CTP (M00052)
Glutathione biosynthesis, glutamate => glutathione (M00118)
Heme biosynthesis, plants and bacteria, glutamate => heme (M00121)
Cobalamin biosynthesis, cobyrinate a,c-diamide => cobalamin (M00122)
Siroheme biosynthesis, glutamyl-tRNA => siroheme (M00846)
Lipoic acid biosynthesis, plants and bacteria, octanoyl-ACP => dihydrolipoyl-E2/H (M00881)
Molybdenum cofactor biosynthesis, GTP => molybdenum cofactor (M00880)
